Fatty acid metabolism in an organism or community that the file does not name
Subsystem of Model Exported from COBRA Toolbox (emilpaulitz/PCM), a genome-scale metabolic model of an organism or community that the file does not name. It holds 3 reactions and 15 genes.

1. acetyl-CoA:acetyl-CoA C-acetyltransferase (R00238), EC 2.3.1.16, 2.3.1.9
   2 [FA0705] CoA 2:0 [Acetyl coenzyme A] + 4 H+, proton <-> CoA + Acetoacetyl-CoA  (chloroplast)
   Genes: lcl_JACEGQ020000006.1_prot_KAH8506998.1_3063 or lcl_JACEGQ020000006.1_prot_KAH8506999.1_3065 or lcl_JACEGQ020000006.1_prot_KAH8507002.1_3070 or lcl_JACEGQ020000006.1_prot_KAH8507003.1_3071 or lcl_JACEGQ020000006.1_prot_KAH8507004.1_3067 or lcl_JACEGQ020000006.1_prot_KAH8507005.1_3068 or lcl_JACEGQ020000006.1_prot_KAH8507006.1_3069
   Note: Evidence and GPR from Uniprot or BRENDA

2. malonyl-CoA:[acyl-carrier-protein] S-malonyltransferase (R01626), EC 2.3.1.39, 2.3.1.85, 2.3.1.86, 2.3.1.-
   [FA0705] CoA 3:1;O2 [Malonyl-Coenzyme A] + holo-[acyl-carrier-protein] <-> CoA + Malonyl-acyl-carrier-protein  (chloroplast)
   Genes: lcl_JACEGQ020000001.1_prot_KAH8519905.1_1872 or lcl_JACEGQ020000009.1_prot_KAH8498690.1_1003

3. Acyl-[acyl-carrier-protein]:malonyl-[acyl-carrier-protein] C-acyltransferase (decarboxylating) (R04355), EC 2.3.1.41
   H+, proton + Malonyl-acyl-carrier-protein + Acetyl-[acyl-carrier protein] <-> CO2, carbon dioxide + holo-[acyl-carrier-protein] + [FA0706] 4:0-acp [Acetoacetyl-(acyl-carrier-protein)]  (chloroplast)
   Genes: H0E87_002970 or H0E87_006498 or H0E87_008480 or H0E87_020661 or lcl_JACEGQ020000004.1_prot_KAH8510960.1_1134 or lcl_JACEGQ020000011.1_prot_KAH8493982.1_733